One subsystem of Path2Models BMID000000141370, a genome-scale metabolic model of Roseiflexus castenholzii (strain DSM 13941 / HLO8): 3 reactions and 4 genes.
The model assigns no subsystems; reactions are grouped by the KEGG pathway of their KEGG reaction, so a group may be only a fragment of its pathway. Arrows are two-way because the pipeline did not curate directions.

1. Digalactosylceramide galactohydrolase, EC 3.2.1.22
   H2O + lactosyl-N-acylsphingosine ⇌ D-galactosyl-N-acylsphingosine + D-galactopyranose  (intracellular)
   Genes: Rcas_1884 or Rcas_2449 or Rcas_3563

2. R06099, EC 3.2.1.23
   H2O + lactosyl-N-acylsphingosine ⇌ beta-D-glucosyl-(1<->1)-ceramide + D-galactopyranose  (intracellular)
   Genes: Rcas_2493

3. UDP-galactose:beta-D-glucosyl-(1<->1)-ceramide beta-1,4-galactosyltransferase, EC 2.4.1.274, 2.4.1.275
   H(+) + UDP + lactosyl-N-acylsphingosine ⇌ beta-D-glucosyl-(1<->1)-ceramide + UDP-alpha-D-galactose  (intracellular)
   Genes: Rcas_2493

Subsystem: Sphingolipid metabolism